One subsystem of ModelinRefCondition_cbp_c (bgoli/cbmpy-dev), a genome-scale metabolic model of an organism or community that the file does not name: 24 reactions.
The model file names no subsystems; reactions are grouped by the subsystem or pathway that their identifiers have in BiGG, VMH, KEGG or MetaCyc, so a group may be only a fragment of its pathway.

reaction | equation | compartment | EC | gene rule | PMID
glycerol-3-phosphate acyltransferase (C16_1) | cis-hexadec-9-enoyl-[acyl-carrier protein] (n-C16_1) + Glycerol 3-phosphate → acyl carrier protein + 1-hexadec-9-enoyl-sn-glycerol 3-phosphate | cytosol | 2.3.1.15 | - | -
1-hexadec-7-enoyl-sn-glycerol 3-phosphate O-acyltransferase (n-C16_1) | cis-hexadec-9-enoyl-[acyl-carrier protein] (n-C16_1) + 1-hexadec-9-enoyl-sn-glycerol 3-phosphate → acyl carrier protein + 1,2-dihexadec-9-enoyl-sn-glycerol 3-phosphate | cytosol | 2.3.1.51 | - | -
Phosphatidate phosphatase (n-C16_1) | H2O + 1,2-dihexadec-9-enoyl-sn-glycerol 3-phosphate → Phosphate + 1,2-Diacyl-sn-glycerol (dihexadec-9-enoyl, n-C16_1) | cytosol | - | - | -
CDP-diacylglycerol synthetase (n-C16_1) | H+ + 1,2-dihexadec-9-enoyl-sn-glycerol 3-phosphate + CTP → Diphosphate + CDP-1,2-dihexadec-9-enoylglycerol | cytosol | 2.7.7.41 | - | -
Phosphatidylglycerol synthase (n-C16_1) | CDP-1,2-dihexadec-9-enoylglycerol + Glycerol 3-phosphate → H+ + CMP + Phosphatidylglycerophosphate (dihexadec-9-enoyl, n-C16_1) | cytosol | 2.7.8.5 | - | -
phosphatidylglycerol phosphate phosphatase (n-C16_1) | H2O + Phosphatidylglycerophosphate (dihexadec-9-enoyl, n-C16_1) → Phosphate + Phosphatidylglycerol (dihexadec-9-enoyl, n-C16_1) | cytosol | 3.1.3.27 | - | -
glycerol-3-phosphate acyltransferase (C16_0) | Palmitoyl-ACP (n-C16_0ACP) + Glycerol 3-phosphate → acyl carrier protein + 1-hexadecanoyl-sn-glycerol 3-phosphate | cytosol | 2.3.1.15 | - | -
1-hexadecanoyl-sn-glycerol 3-phosphate O-acyltransferase (n-C16_0) | Palmitoyl-ACP (n-C16_0ACP) + 1-hexadecanoyl-sn-glycerol 3-phosphate → acyl carrier protein + 1,2-dihexadecanoyl-sn-glycerol 3-phosphate | cytosol | 2.3.1.51 | - | -
CDP-diacylglycerol synthetase (n-C16_0) | H+ + 1,2-dihexadecanoyl-sn-glycerol 3-phosphate + CTP → Diphosphate + CDP-1,2-dihexadecanoylglycerol | cytosol | 2.7.7.41 | - | -
Phosphatidylglycerol synthase (n-C16_0) | CDP-1,2-dihexadecanoylglycerol + Glycerol 3-phosphate → H+ + CMP + Phosphatidylglycerophosphate (dihexadecanoyl, n-C16_0) | cytosol | 2.7.8.5 | - | -
phosphatidylglycerol phosphate phosphatase (n-C16_0) | H2O + Phosphatidylglycerophosphate (dihexadecanoyl, n-C16_0) → Phosphate + Phosphatidylglycerol (dihexadecanoyl, n-C16_0) | cytosol | 3.1.3.27 | - | -
Phosphatidate phosphatase (n-C16_0) | H2O + 1,2-dihexadecanoyl-sn-glycerol 3-phosphate → Phosphate + 1,2-Diacyl-sn-glycerol (dihexadecanoyl, n-C16_0) | cytosol | 3.1.3.4 | - | -
glycerol-3-phosphate acyltransferase (C18_1) | cis-octadec-11-enoyl-[acyl-carrier protein] (n-C18_1) + Glycerol 3-phosphate → acyl carrier protein + 1-octadec-11-enoyl-sn-glycerol 3-phosphate | cytosol | 2.3.1.15 | - | -
1-octadec-7-enoyl-sn-glycerol 3-phosphate O-acyltransferase (n-C18_1) | 1-octadec-11-enoyl-sn-glycerol 3-phosphate + cis-octadec-11-enoyl-[acyl-carrier protein] (n-C18_1) → acyl carrier protein + 1,2-dioctadec-11-enoyl-sn-glycerol 3-phosphate | cytosol | 2.3.1.51 | - | -
CDP-diacylglycerol synthetase (n-C18_1) | H+ + 1,2-dioctadec-11-enoyl-sn-glycerol 3-phosphate + CTP → Diphosphate + CDP-1,2-dioctadec-11-enoylglycerol | cytosol | 2.7.7.41 | - | -
Phosphatidylglycerol synthase (n-C18_1) | CDP-1,2-dioctadec-11-enoylglycerol + Glycerol 3-phosphate → H+ + CMP + Phosphatidylglycerophosphate (dioctadec-11-enoyl, n-C18_1) | cytosol | 2.7.8.5 | - | -
phosphatidylglycerol phosphate phosphatase (n-C18_1) | H2O + Phosphatidylglycerophosphate (dioctadec-11-enoyl, n-C18_1) → Phosphate + Phosphatidylglycerol (dioctadec-enoyl, n-C18_1) | cytosol | 3.1.3.27 | - | -
Phosphatidate phosphatase (n-C18_1) | H2O + 1,2-dioctadec-11-enoyl-sn-glycerol 3-phosphate → Phosphate + 1,2-Diacyl-sn-glycerol (dioctadec-11-enoyl, n-C18_1) | cytosol | - | - | -
glycerol-3-phosphate acyltransferase (C18_0) | Octadecanoyl-ACP (n-C18_0ACP) + Glycerol 3-phosphate → acyl carrier protein + 1-octadecanoyl-sn-glycerol 3-phosphate | cytosol | 2.3.1.15 | - | -
1-octadecanoyl-sn-glycerol 3-phosphate O-acyltransferase (n-C18_0) | 1-octadecanoyl-sn-glycerol 3-phosphate + Octadecanoyl-ACP (n-C18_0ACP) → acyl carrier protein + 1,2-dioctadecanoyl-sn-glycerol 3-phosphate | cytosol | 2.3.1.51 | - | -
Phosphatidate phosphatase (n-C18_0) | H2O + 1,2-dioctadecanoyl-sn-glycerol 3-phosphate → Phosphate + 1,2-Diacyl-sn-glycerol (dioctadecanoyl, n-C18_0) | cytosol | - | - | -
CDP-diacylglycerol synthetase (n-C18_0) | H+ + 1,2-dioctadecanoyl-sn-glycerol 3-phosphate + CTP → Diphosphate + CDP-1,2-dioctadecanoylglycerol | cytosol | 2.7.7.41 | - | -
Phosphatidylglycerol synthase (n-C18_0) | CDP-1,2-dioctadecanoylglycerol + Glycerol 3-phosphate → H+ + CMP + Phosphatidylglycerophosphate (dioctadecanoyl, n-C18_0) | cytosol | 2.7.8.5 | - | -
phosphatidylglycerol phosphate phosphatase (n-C18_0) | H2O + Phosphatidylglycerophosphate (dioctadecanoyl, n-C18_0) → Phosphate + Phosphatidylglycerol (dioctadecanoyl, n-C18_0) | cytosol | 3.1.3.27 | - | -

Subsystem: Glycerophospholipid metabolism